Transport reactions in Homo sapiens (part 9 of 9)
Subsystem of MDMAMB_231 (SysBioChalmers/EnzymeConstrained_humanModels), a genome-scale metabolic model of Homo sapiens. It holds 1758 reactions and 354 genes.

reaction | equation | compartment | EC | gene rule | PMID
PCHOL2OLE_HSABCt: Transport of 2-Oleoylglycerophosphocholine | ATP [cytosol] + H2O [cytosol] + 2-Oleoylglycerophosphocholine [cytosol] -> ADP [cytosol] + H+ [cytosol] + Pi [cytosol] + 2-Oleoylglycerophosphocholine [extracellular] | several | 3.6.3.44, 3.6.3.1 | ATP8B1 or ATP8B2 or ABCA1 or ATP10A | 9070263, 11355874, 25947375
PCHOL2OLE_HSt1e: Transport of 2-Oleoylglycerophosphocholine, Vescicular | 2-Oleoylglycerophosphocholine [extracellular] -> 2-Oleoylglycerophosphocholine [cytosol] | several | - | - | 10856719
PCHOL2STE_HSABCt: Transport of 2-Stearoylglycerophosphocholine | ATP [cytosol] + H2O [cytosol] + 2-Stearoylglycerophosphocholine [cytosol] -> ADP [cytosol] + H+ [cytosol] + Pi [cytosol] + 2-Stearoylglycerophosphocholine [extracellular] | several | 3.6.3.44, 3.6.3.1 | ATP8B1 or ATP8B2 or ABCA1 or ATP10A | 9070263, 11355874, 25947375
PCHOL2STE_HSt1e: Transport of 2-Stearoylglycerophosphocholine, Vescicular | 2-Stearoylglycerophosphocholine [extracellular] -> 2-Stearoylglycerophosphocholine [cytosol] | several | - | - | 10856719
PCHOLAR_HSABCt: Transport of 1-Arachidonoyl-Glycero-3-Phosphocholine | ATP [cytosol] + H2O [cytosol] + 1-Arachidonoyl-Glycero-3-Phosphocholine [cytosol] -> ADP [cytosol] + H+ [cytosol] + Pi [cytosol] + 1-Arachidonoyl-Glycero-3-Phosphocholine [extracellular] | several | 3.6.3.44, 3.6.3.1 | ATP8B1 or ATP8B2 or ABCA1 or ATP10A | 9070263, 11355874, 25947375
PCHOLAR_HSt1e: Transport of 1-Arachidonoyl-Glycero-3-Phosphocholine, Vescicular | 1-Arachidonoyl-Glycero-3-Phosphocholine [extracellular] -> 1-Arachidonoyl-Glycero-3-Phosphocholine [cytosol] | several | - | - | 10856719
PCHOLDOC_HSABCt: Transport of 1-Docosahexaenoylglycerophosphocholine | ATP [cytosol] + H2O [cytosol] + 1-Docosahexaenoylglycerophosphocholine [cytosol] -> ADP [cytosol] + H+ [cytosol] + Pi [cytosol] + 1-Docosahexaenoylglycerophosphocholine [extracellular] | several | 3.6.3.44, 3.6.3.1 | ATP8B1 or ATP8B2 or ABCA1 or ATP10A | 9070263, 11355874, 25947375
PCHOLDOC_HSt1e: Transport of 1-Docosahexaenoylglycerophosphocholine, Vescicular | 1-Docosahexaenoylglycerophosphocholine [extracellular] -> 1-Docosahexaenoylglycerophosphocholine [cytosol] | several | - | - | 10856719
PCHOLEIC_HSABCt: Transport of 1-Eicosadienoylglycerophosphocholine (Delta 11, 14) | ATP [cytosol] + H2O [cytosol] + 1-Eicosadienoylglycerophosphocholine (Delta 11,14) [cytosol] -> ADP [cytosol] + H+ [cytosol] + Pi [cytosol] + 1-Eicosadienoylglycerophosphocholine (Delta 11,14) [extracellular] | several | 3.6.3.44, 3.6.3.1 | ATP8B1 or ATP8B2 or ABCA1 or ATP10A | 9070263, 11355874, 25947375
PCHOLEIC_HSt1e: Transport of 1-Eicosadienoylglycerophosphocholine (Delta 11, 14), Vescicular | 1-Eicosadienoylglycerophosphocholine (Delta 11,14) [extracellular] -> 1-Eicosadienoylglycerophosphocholine (Delta 11,14) [cytosol] | several | - | - | 10856719
PCHOLET_HSABCt: Transport of 1-Eicosatrienoylglycerophosphocholine (Delta 11, 14, 17) | ATP [cytosol] + H2O [cytosol] + 1-Eicosatrienoylglycerophosphocholine (Delta 11, 14, 17) [cytosol] -> ADP [cytosol] + H+ [cytosol] + Pi [cytosol] + 1-Eicosatrienoylglycerophosphocholine (Delta 11, 14, 17) [extracellular] | several | 3.6.3.44, 3.6.3.1 | ATP8B1 or ATP8B2 or ABCA1 or ATP10A | 9070263, 11355874, 25947375
PCHOLET_HSt1e: Transport of 1-Eicosatrienoylglycerophosphocholine (Delta 11, 14, 17), Vescicular | 1-Eicosatrienoylglycerophosphocholine (Delta 11, 14, 17) [extracellular] -> 1-Eicosatrienoylglycerophosphocholine (Delta 11, 14, 17) [cytosol] | several | - | - | 10856719
PCHOLHEP_HSABCt: Transport of 1-Heptadecanoylglycerophosphocholine | ATP [cytosol] + H2O [cytosol] + 1-Heptadecanoylglycerophosphocholine [cytosol] -> ADP [cytosol] + H+ [cytosol] + Pi [cytosol] + 1-Heptadecanoylglycerophosphocholine [extracellular] | several | 3.6.3.44, 3.6.3.1 | ATP8B1 or ATP8B2 or ABCA1 or ATP10A | 9070263, 11355874, 25947375
PCHOLHEP_HSt1e: Transport of 1-Heptadecanoylglycerophosphocholine, Vescicular | 1-Heptadecanoylglycerophosphocholine [extracellular] -> 1-Heptadecanoylglycerophosphocholine [cytosol] | several | - | - | 10856719
PCHOLLINL_HSABCt: Transport of 1-Linoleoylglycerophosphocholine (Delta 9, 12) | ATP [cytosol] + H2O [cytosol] + 1-Linoleoylglycerophosphocholine (Delta 9,12) [cytosol] -> ADP [cytosol] + H+ [cytosol] + Pi [cytosol] + 1-Linoleoylglycerophosphocholine (Delta 9,12) [extracellular] | several | 3.6.3.44, 3.6.3.1 | ATP8B1 or ATP8B2 or ABCA1 or ATP10A | 9070263, 11355874, 25947375
PCHOLLINL_HSt1e: Transport of 1-Linoleoylglycerophosphocholine (Delta 9, 12), Vescicular | 1-Linoleoylglycerophosphocholine (Delta 9,12) [extracellular] -> 1-Linoleoylglycerophosphocholine (Delta 9,12) [cytosol] | several | 3.6.3.44, 3.6.3.1 | - | 10856719
PCHOLMYR_HsABCt: Transport of 1-Myristoylglycerophosphocholine | ATP [cytosol] + H2O [cytosol] + 1-Myristoylglycerophosphocholine [cytosol] -> ADP [cytosol] + H+ [cytosol] + Pi [cytosol] + 1-Myristoylglycerophosphocholine [extracellular] | several | 3.6.3.44, 3.6.3.1 | ATP8B1 or ATP8B2 or ABCA1 or ATP10A | 9070263, 11355874, 25947375
PCHOLMYR_Hst1e: Transport of 1-Myristoylglycerophosphocholine, Vescicular | 1-Myristoylglycerophosphocholine [extracellular] -> 1-Myristoylglycerophosphocholine [cytosol] | several | - | - | 10856719
PCHOLN15_HSABCt: Transport of 1-Pentadecanoylglycerophosphocholine, Sn1-Lpc (15:0) | ATP [cytosol] + H2O [cytosol] + 1-Pentadecanoylglycerophosphocholine, Sn1-Lpc (15:0) [cytosol] -> ADP [cytosol] + H+ [cytosol] + Pi [cytosol] + 1-Pentadecanoylglycerophosphocholine, Sn1-Lpc (15:0) [extracellular] | several | 3.6.3.44, 3.6.3.1 | ATP8B1 or ATP8B2 or ABCA1 or ATP10A | 9070263, 11355874, 25947375
PCHOLN15_HSt1e: Transport of 1-Pentadecanoylglycerophosphocholine, Sn1-Lpc (15:0), Vescicular | 1-Pentadecanoylglycerophosphocholine, Sn1-Lpc (15:0) [extracellular] -> 1-Pentadecanoylglycerophosphocholine, Sn1-Lpc (15:0) [cytosol] | several | - | - | 10856719
PCHOLN183_HSABCt: Transport of 1-Octadeca-Trienoylglycerophosphocholine, Sn1-Lpc (18:3, Delta 9, 12, 15) | ATP [cytosol] + H2O [cytosol] + 1-Octadeca-Trienoylglycerophosphocholine, Sn1-Lpc (18:3, Delta 9, 12, 15) [cytosol] -> ADP [cytosol] + H+ [cytosol] + Pi [cytosol] + 1-Octadeca-Trienoylglycerophosphocholine, Sn1-Lpc (18:3, Delta 9, 12, 15) [extracellular] | several | 3.6.3.44, 3.6.3.1 | ATP8B1 or ATP8B2 or ABCA1 or ATP10A | 9070263, 11355874, 25947375
PCHOLN183_HSt1e: Transport of 1-Octadeca-Trienoylglycerophosphocholine, Sn1-Lpc (18:3, Delta 9, 12, 15), Vescicular | 1-Octadeca-Trienoylglycerophosphocholine, Sn1-Lpc (18:3, Delta 9, 12, 15) [extracellular] -> 1-Octadeca-Trienoylglycerophosphocholine, Sn1-Lpc (18:3, Delta 9, 12, 15) [cytosol] | several | - | - | 10856719
PCHOLN1836_HSABCt: Transport of 1-Octadeca-Trienoylglycerophosphocholine, Sn1-Lpc (18:3, Delta 6, 9, 12) | ATP [cytosol] + H2O [cytosol] + 1-Octadeca-Trienoylglycerophosphocholine, Sn1-Lpc (18:3, Delta 6, 9, 12) [cytosol] -> ADP [cytosol] + H+ [cytosol] + Pi [cytosol] + 1-Octadeca-Trienoylglycerophosphocholine, Sn1-Lpc (18:3, Delta 6, 9, 12) [extracellular] | several | 3.6.3.44, 3.6.3.1 | ATP8B1 or ATP8B2 or ABCA1 or ATP10A | 9070263, 11355874, 25947375
PCHOLN1836_HSt1e: Transport of 1-Octadeca-Trienoylglycerophosphocholine, Sn1-Lpc (18:3, Delta 6, 9, 12), Vescicular | 1-Octadeca-Trienoylglycerophosphocholine, Sn1-Lpc (18:3, Delta 6, 9, 12) [extracellular] -> 1-Octadeca-Trienoylglycerophosphocholine, Sn1-Lpc (18:3, Delta 6, 9, 12) [cytosol] | several | - | - | 10856719
PCHOLN19_HSABCt: Transport of 1-NoNADecanoylglycerophosphocholine, Sn1-Lpc (19:0) | ATP [cytosol] + H2O [cytosol] + 1-Nonadecanoylglycerophosphocholine, Sn1-Lpc (19:0) [cytosol] -> ADP [cytosol] + H+ [cytosol] + Pi [cytosol] + 1-Nonadecanoylglycerophosphocholine, Sn1-Lpc (19:0) [extracellular] | several | 3.6.3.44, 3.6.3.1 | ATP8B1 or ATP8B2 or ABCA1 or ATP10A | 9070263, 11355874, 25947375
PCHOLN19_HSt1e: Transport of 1-NoNADecanoylglycerophosphocholine, Sn1-Lpc (19:0), Vescicular | 1-Nonadecanoylglycerophosphocholine, Sn1-Lpc (19:0) [extracellular] -> 1-Nonadecanoylglycerophosphocholine, Sn1-Lpc (19:0) [cytosol] | several | 3.6.3.44, 3.6.3.1 | - | 10856719
PCHOLN201_HSABCt: Transport of 1-Eicosenoylglycerophosphocholine (Delta 11) , Sn1-Lpc (20:1) | ATP [cytosol] + H2O [cytosol] + 1-Eicosenoylglycerophosphocholine (Delta 11) ,Sn1-Lpc (20:1) [cytosol] -> ADP [cytosol] + H+ [cytosol] + Pi [cytosol] + 1-Eicosenoylglycerophosphocholine (Delta 11) ,Sn1-Lpc (20:1) [extracellular] | several | 3.6.3.44, 3.6.3.1 | ATP8B1 or ATP8B2 or ABCA1 or ATP10A | 9070263, 11355874, 25947375
PCHOLN201_HSt1e: Transport of 1-Eicosenoylglycerophosphocholine (Delta 11) , Sn1-Lpc (20:1), Vescicular | 1-Eicosenoylglycerophosphocholine (Delta 11) ,Sn1-Lpc (20:1) [extracellular] -> 1-Eicosenoylglycerophosphocholine (Delta 11) ,Sn1-Lpc (20:1) [cytosol] | several | 3.6.3.44, 3.6.3.1 | - | 10856719
PCHOLN203_HSABCt: Transport of 1-Dihomo-Linolenoylglycerophosphocholine (20:3, Delta 8, 11, 14), Lysopc A C20:3 | ATP [cytosol] + H2O [cytosol] + 1-Dihomo-Linolenoylglycerophosphocholine (20:3, Delta 8, 11, 14), Lysopc A C20:3 [cytosol] -> ADP [cytosol] + H+ [cytosol] + Pi [cytosol] + 1-Dihomo-Linolenoylglycerophosphocholine (20:3, Delta 8, 11, 14), Lysopc A C20:3 [extracellular] | several | 3.6.3.44, 3.6.3.1 | ATP8B1 or ATP8B2 or ABCA1 or ATP10A | 9070263, 11355874, 25947375
PCHOLN203_HSt1e: Transport of 1-Dihomo-Linolenoylglycerophosphocholine (20:3, Delta 8, 11, 14), Lysopc A C20:3, Vescicular | 1-Dihomo-Linolenoylglycerophosphocholine (20:3, Delta 8, 11, 14), Lysopc A C20:3 [extracellular] -> 1-Dihomo-Linolenoylglycerophosphocholine (20:3, Delta 8, 11, 14), Lysopc A C20:3 [cytosol] | several | 3.6.3.44, 3.6.3.1 | - | 10856719
PCHOLN204_HSABCt: Transport of 1-Eicosatetraenoylglycerophosphocholine (Delta 8, 11, 14, 17), Sn1-Lpc (20:4) | ATP [cytosol] + H2O [cytosol] + 1-Eicosatetraenoylglycerophosphocholine (Delta 8, 11, 14, 17), Sn1-Lpc (20:4) [cytosol] -> ADP [cytosol] + H+ [cytosol] + Pi [cytosol] + 1-Eicosatetraenoylglycerophosphocholine (Delta 8, 11, 14, 17), Sn1-Lpc (20:4) [extracellular] | several | 3.6.3.44, 3.6.3.1 | ATP8B1 or ATP8B2 or ABCA1 or ATP10A | 9070263, 11355874, 25947375
PCHOLN204_HSt1e: Transport of 1-Eicosatetraenoylglycerophosphocholine (Delta 8, 11, 14, 17), Sn1-Lpc (20:4), Vescicular | 1-Eicosatetraenoylglycerophosphocholine (Delta 8, 11, 14, 17), Sn1-Lpc (20:4) [extracellular] -> 1-Eicosatetraenoylglycerophosphocholine (Delta 8, 11, 14, 17), Sn1-Lpc (20:4) [cytosol] | several | 3.6.3.44, 3.6.3.1 | - | 10856719
PCHOLN205_HSABCt: Transport of 1-Eicosapentenoylglycerophosphocholine (Delta 5, 8, 11, 14, 17), Sn1-Lpc (20:5) | ATP [cytosol] + H2O [cytosol] + 1-Eicosapentenoylglycerophosphocholine (Delta 5, 8, 11, 14, 17), Sn1-Lpc (20:5) [cytosol] -> ADP [cytosol] + H+ [cytosol] + Pi [cytosol] + 1-Eicosapentenoylglycerophosphocholine (Delta 5, 8, 11, 14, 17), Sn1-Lpc (20:5) [extracellular] | several | 3.6.3.44, 3.6.3.1 | ATP8B1 or ATP8B2 or ABCA1 or ATP10A | 9070263, 11355874, 25947375
PCHOLN205_HSt1e: Transport of 1-Eicosapentenoylglycerophosphocholine (Delta 5, 8, 11, 14, 17), Sn1-Lpc (20:5), Vescicular | 1-Eicosapentenoylglycerophosphocholine (Delta 5, 8, 11, 14, 17), Sn1-Lpc (20:5) [extracellular] -> 1-Eicosapentenoylglycerophosphocholine (Delta 5, 8, 11, 14, 17), Sn1-Lpc (20:5) [cytosol] | several | 3.6.3.44, 3.6.3.1 | - | 10856719
PCHOLN224_HSABCt: Transport of 1-Docosatetraenoylglycerophosphocholine (Delta 7, 10, 13, 16), Sn1-Lpc (22:4) | ATP [cytosol] + H2O [cytosol] + 1-Docosatetraenoylglycerophosphocholine (Delta 7, 10, 13, 16), Sn1-Lpc (22:4) [cytosol] -> ADP [cytosol] + H+ [cytosol] + Pi [cytosol] + 1-Docosatetraenoylglycerophosphocholine (Delta 7, 10, 13, 16), Sn1-Lpc (22:4) [extracellular] | several | 3.6.3.44, 3.6.3.1 | ATP8B1 or ATP8B2 or ABCA1 or ATP10A | 9070263, 11355874, 25947375
PCHOLN224_HSt1e: Transport of 1-Docosatetraenoylglycerophosphocholine (Delta 7, 10, 13, 16), Sn1-Lpc (22:4), Vescicular | 1-Docosatetraenoylglycerophosphocholine (Delta 7, 10, 13, 16), Sn1-Lpc (22:4) [extracellular] -> 1-Docosatetraenoylglycerophosphocholine (Delta 7, 10, 13, 16), Sn1-Lpc (22:4) [cytosol] | several | 3.6.3.44, 3.6.3.1 | - | 10856719
PCHOLN225_HSABCt: Transport of 1-Docosapentenoylglycerophosphocholine (Delta 7, 10, 13, 16, 19), Sn1-Lpc (22:5)-W3 | ATP [cytosol] + H2O [cytosol] + 1-Docosapentenoylglycerophosphocholine (Delta 7, 10, 13, 16, 19), Sn1-Lpc (22:5)-W3 [cytosol] -> ADP [cytosol] + H+ [cytosol] + Pi [cytosol] + 1-Docosapentenoylglycerophosphocholine (Delta 7, 10, 13, 16, 19), Sn1-Lpc (22:5)-W3 [extracellular] | several | 3.6.3.44, 3.6.3.1 | ATP8B1 or ATP8B2 or ABCA1 or ATP10A | 9070263, 11355874, 25947375
PCHOLN225_HSt1e: Transport of 1-Docosapentenoylglycerophosphocholine (Delta 7, 10, 13, 16, 19), Sn1-Lpc (22:5)-W3, Vescicular | 1-Docosapentenoylglycerophosphocholine (Delta 7, 10, 13, 16, 19), Sn1-Lpc (22:5)-W3 [extracellular] -> 1-Docosapentenoylglycerophosphocholine (Delta 7, 10, 13, 16, 19), Sn1-Lpc (22:5)-W3 [cytosol] | several | 3.6.3.44, 3.6.3.1 | - | 10856719
PCHOLN2254_HSABCt: Transport of 1-Docosapentenoylglycerophosphocholine (Delta 4, 7, 10, 13, 16), Sn1-Lpc (22:5)-W6 | ATP [cytosol] + H2O [cytosol] + 1-Docosapentenoylglycerophosphocholine (Delta 4, 7, 10, 13, 16), Sn1-Lpc (22:5)-W6 [cytosol] -> ADP [cytosol] + H+ [cytosol] + Pi [cytosol] + 1-Docosapentenoylglycerophosphocholine (Delta 4, 7, 10, 13, 16), Sn1-Lpc (22:5)-W6 [extracellular] | several | 3.6.3.44, 3.6.3.1 | ATP8B1 or ATP8B2 or ABCA1 or ATP10A | 9070263, 11355874, 25947375
PCHOLN2254_HSt1e: Transport of 1-Docosapentenoylglycerophosphocholine (Delta 4, 7, 10, 13, 16), Sn1-Lpc (22:5)-W6, Vescicular | 1-Docosapentenoylglycerophosphocholine (Delta 4, 7, 10, 13, 16), Sn1-Lpc (22:5)-W6 [extracellular] -> 1-Docosapentenoylglycerophosphocholine (Delta 4, 7, 10, 13, 16), Sn1-Lpc (22:5)-W6 [cytosol] | several | 3.6.3.44, 3.6.3.1 | - | 10856719
PCHOLN264_HSABCt: Transport of 1-Lignocericylglycerophosphocholine (24:0), Lysopc A C24 | ATP [cytosol] + H2O [cytosol] + 1-Lignocericylglycerophosphocholine (24:0), Lysopc A C24 [cytosol] -> ADP [cytosol] + H+ [cytosol] + Pi [cytosol] + 1-Lignocericylglycerophosphocholine (24:0), Lysopc A C24 [extracellular] | several | 3.6.3.44, 3.6.3.1 | ATP8B1 or ATP8B2 or ABCA1 or ATP10A | 9070263, 11355874, 25947375
PCHOLN264_HSt1e: Transport of 1-Lignocericylglycerophosphocholine (24:0), Lysopc A C24, Vescicular | 1-Lignocericylglycerophosphocholine (24:0), Lysopc A C24 [extracellular] -> 1-Lignocericylglycerophosphocholine (24:0), Lysopc A C24 [cytosol] | several | 3.6.3.44, 3.6.3.1 | - | 10856719
PCHOLOLE_HSABCt: Transport of 1-Oleoylglycerophosphocholine (Delta 9) | ATP [cytosol] + H2O [cytosol] + 1-Oleoylglycerophosphocholine (Delta 9) [cytosol] -> ADP [cytosol] + H+ [cytosol] + Pi [cytosol] + 1-Oleoylglycerophosphocholine (Delta 9) [extracellular] | several | 3.6.3.44, 3.6.3.1 | ATP8B1 or ATP8B2 or ABCA1 or ATP10A | 9070263, 11355874, 25947375
PCHOLOLE_HSt1e: Transport of 1-Oleoylglycerophosphocholine (Delta 9), Vescicular | 1-Oleoylglycerophosphocholine (Delta 9) [extracellular] -> 1-Oleoylglycerophosphocholine (Delta 9) [cytosol] | several | 3.6.3.44, 3.6.3.1 | - | 10856719
PCHOLPALME-HSABCt: Transport of 1-Palmitoleoylglycerophosphocholine (Delta 9) | ATP [cytosol] + H2O [cytosol] + 1-Palmitoleoylglycerophosphocholine (Delta 9) [cytosol] -> ADP [cytosol] + H+ [cytosol] + Pi [cytosol] + 1-Palmitoleoylglycerophosphocholine (Delta 9) [extracellular] | several | 3.6.3.44, 3.6.3.1 | ATP8B1 or ATP8B2 or ABCA1 or ATP10A | 9070263, 11355874, 25947375
PCHOLPALME-HSt1e: Transport of 1-Palmitoleoylglycerophosphocholine (Delta 9), Vescicular | 1-Palmitoleoylglycerophosphocholine (Delta 9) [extracellular] -> 1-Palmitoleoylglycerophosphocholine (Delta 9) [cytosol] | several | 3.6.3.44, 3.6.3.1 | - | 10856719
PCHOLSTE_HSABCt: Transport of 1-Stearoylglycerophosphocholine | ATP [cytosol] + H2O [cytosol] + 1-Stearoylglycerophosphocholine [cytosol] -> ADP [cytosol] + H+ [cytosol] + Pi [cytosol] + 1-Stearoylglycerophosphocholine [extracellular] | several | 3.6.3.44, 3.6.3.1 | ATP8B1 or ATP8B2 or ABCA1 or ATP10A | 9070263, 11355874, 25947375
PCHOLSTE_HSt1e: Transport of 1-Stearoylglycerophosphocholine, Vescicular | 1-Stearoylglycerophosphocholine [extracellular] -> 1-Stearoylglycerophosphocholine [cytosol] | several | 3.6.3.44, 3.6.3.1 | - | 10856719
PE12_HSABCt: Transport of 1-Didecanoylglycerophosphoethanolamine (C12:0 Pe) | ATP [cytosol] + H2O [cytosol] + 1-Didecanoylglycerophosphoethanolamine (C12:0 Pe) [cytosol] -> ADP [cytosol] + H+ [cytosol] + Pi [cytosol] + 1-Didecanoylglycerophosphoethanolamine (C12:0 Pe) [extracellular] | several | 3.6.3.1 | ATP11A or ATP11C | 25947375
PE12_HSt1e: Transport of 1-Didecanoylglycerophosphoethanolamine (C12:0 Pe), Vescicular | 1-Didecanoylglycerophosphoethanolamine (C12:0 Pe) [extracellular] -> 1-Didecanoylglycerophosphoethanolamine (C12:0 Pe) [cytosol] | several | 3.6.3.44, 3.6.3.1 | - | 10856719
Pe13_HSABCt: Transport of 1-Tridecanoylglycerophosphoethanolamine (C13:0 Pe) | ATP [cytosol] + H2O [cytosol] + 1-Tridecanoylglycerophosphoethanolamine (C13:0 Pe) [cytosol] -> ADP [cytosol] + H+ [cytosol] + Pi [cytosol] + 1-Tridecanoylglycerophosphoethanolamine (C13:0 Pe) [extracellular] | several | 3.6.3.1 | ATP11A or ATP11C | 25947375
Pe13_HSt1e: Transport of 1-Tridecanoylglycerophosphoethanolamine (C13:0 Pe), Vescicular | 1-Tridecanoylglycerophosphoethanolamine (C13:0 Pe) [extracellular] -> 1-Tridecanoylglycerophosphoethanolamine (C13:0 Pe) [cytosol] | several | 3.6.3.44, 3.6.3.1 | - | 10856719
PE14_HSABCt: Transport of 1-Myristoylglycerophosphoethanolamine (C14:0 Pe) | ATP [cytosol] + H2O [cytosol] + 1-Myristoylglycerophosphoethanolamine (C14:0 Pe) [cytosol] -> ADP [cytosol] + H+ [cytosol] + Pi [cytosol] + 1-Myristoylglycerophosphoethanolamine (C14:0 Pe) [extracellular] | several | 3.6.3.1 | ATP11A or ATP11C | 25947375
PE14_HSt1e: Transport of 1-Myristoylglycerophosphoethanolamine (C14:0 Pe), Vescicular | 1-Myristoylglycerophosphoethanolamine (C14:0 Pe) [extracellular] -> 1-Myristoylglycerophosphoethanolamine (C14:0 Pe) [cytosol] | several | 3.6.3.44, 3.6.3.1 | - | 10856719
PE15_HSABCt: Transport of 1-Pentadecanoylglycerophosphoethanolamine (C15:0 Pe) | ATP [cytosol] + H2O [cytosol] + 1-Pentadecanoylglycerophosphoethanolamine (C15:0 Pe) [cytosol] -> ADP [cytosol] + H+ [cytosol] + Pi [cytosol] + 1-Pentadecanoylglycerophosphoethanolamine (C15:0 Pe) [extracellular] | several | 3.6.3.1 | ATP11A or ATP11C | 25947375
PE15_HSt1e: Transport of 1-Pentadecanoylglycerophosphoethanolamine (C15:0 Pe), Vescicular | 1-Pentadecanoylglycerophosphoethanolamine (C15:0 Pe) [extracellular] -> 1-Pentadecanoylglycerophosphoethanolamine (C15:0 Pe) [cytosol] | several | 3.6.3.44, 3.6.3.1 | - | 10856719
PE161_HSABCt: Transport of 1-Hexadecenoylglycerophosphoethanolamine (C16:1 Pe, Delta 9) | ATP [cytosol] + H2O [cytosol] + 1-Hexadecenoylglycerophosphoethanolamine (C16:1 Pe, Delta 9) [cytosol] -> ADP [cytosol] + H+ [cytosol] + Pi [cytosol] + 1-Hexadecenoylglycerophosphoethanolamine (C16:1 Pe, Delta 9) [extracellular] | several | 3.6.3.1 | ATP11A or ATP11C | 25947375
PE161_HSt1e: Transport of 1-Hexadecenoylglycerophosphoethanolamine (C16:1 Pe, Delta 9), Vescicular | 1-Hexadecenoylglycerophosphoethanolamine (C16:1 Pe, Delta 9) [extracellular] -> 1-Hexadecenoylglycerophosphoethanolamine (C16:1 Pe, Delta 9) [cytosol] | several | 3.6.3.44, 3.6.3.1 | - | 10856719
PE17_HSABCt: Transport of 1-Heptadecanoylglycerophosphoethanolamine (C17:0 Pe) | ATP [cytosol] + H2O [cytosol] + 1-Heptadecanoylglycerophosphoethanolamine (C17:0 Pe) [cytosol] -> ADP [cytosol] + H+ [cytosol] + Pi [cytosol] + 1-Heptadecanoylglycerophosphoethanolamine (C17:0 Pe) [extracellular] | several | 3.6.3.1 | ATP11A or ATP11C | 25947375
PE17_HSt1e: Transport of 1-Heptadecanoylglycerophosphoethanolamine (C17:0 Pe), Vescicular | 1-Heptadecanoylglycerophosphoethanolamine (C17:0 Pe) [extracellular] -> 1-Heptadecanoylglycerophosphoethanolamine (C17:0 Pe) [cytosol] | several | 3.6.3.44, 3.6.3.1 | - | 10856719
PE203_HSABCt: 1-Eicosatrienoylglycerophosphoethanolamine (Delta 11, 14, 17), Lpe (20:3) | ATP [cytosol] + H2O [cytosol] + 1-Eicosatrienoylglycerophosphoethanolamine (Delta 11, 14, 17), Lpe (20:3) [cytosol] -> ADP [cytosol] + H+ [cytosol] + Pi [cytosol] + 1-Eicosatrienoylglycerophosphoethanolamine (Delta 11, 14, 17), Lpe (20:3) [extracellular] | several | 3.6.3.1 | ATP11A or ATP11C | 25947375
PE203_HSt1e: 1-Eicosatrienoylglycerophosphoethanolamine (Delta 11, 14, 17), Lpe (20:3), Vescicular | 1-Eicosatrienoylglycerophosphoethanolamine (Delta 11, 14, 17), Lpe (20:3) [extracellular] -> 1-Eicosatrienoylglycerophosphoethanolamine (Delta 11, 14, 17), Lpe (20:3) [cytosol] | several | 3.6.3.44, 3.6.3.1 | - | 10856719
PE226_HSABCt: Transport of 1-Docosahexenoylglyceroethanolamine (Delta 4, 7, 10, 13, 16, 19), Lpe (22:6) | ATP [cytosol] + H2O [cytosol] + 1-Docosahexenoylglyceroethanolamine (Delta 4, 7, 10, 13, 16, 19), Lpe (22:6) [cytosol] -> ADP [cytosol] + H+ [cytosol] + Pi [cytosol] + 1-Docosahexenoylglyceroethanolamine (Delta 4, 7, 10, 13, 16, 19), Lpe (22:6) [extracellular] | several | 3.6.3.1 | ATP11A or ATP11C | 25947375
PE226_HSt1e: Transport of 1-Docosahexenoylglyceroethanolamine (Delta 4, 7, 10, 13, 16, 19), Lpe (22:6), Vescicular | 1-Docosahexenoylglyceroethanolamine (Delta 4, 7, 10, 13, 16, 19), Lpe (22:6) [extracellular] -> 1-Docosahexenoylglyceroethanolamine (Delta 4, 7, 10, 13, 16, 19), Lpe (22:6) [cytosol] | several | 3.6.3.44, 3.6.3.1 | - | 10856719
PE2LINL_HSABCt: Transport of 2-Linoleoylglycerophosphoethanolamine | ATP [cytosol] + H2O [cytosol] + 2-Linoleoylglycerophosphoethanolamine [cytosol] -> ADP [cytosol] + H+ [cytosol] + Pi [cytosol] + 2-Linoleoylglycerophosphoethanolamine [extracellular] | several | 3.6.3.1 | ATP11A or ATP11C | 25947375
PE2LINL_HSt1e: Transport of 2-Linoleoylglycerophosphoethanolamine, Vescicular | 2-Linoleoylglycerophosphoethanolamine [extracellular] -> 2-Linoleoylglycerophosphoethanolamine [cytosol] | several | 3.6.3.44, 3.6.3.1 | - | 10856719
PEAR_HSABCt: Transport of 1-Arachidonoyl-Sn-Glycero-3-Phosphoethanolamine | ATP [cytosol] + H2O [cytosol] + 1-Arachidonoyl-Sn-Glycero-3-Phosphoethanolamine [cytosol] -> ADP [cytosol] + H+ [cytosol] + Pi [cytosol] + 1-Arachidonoyl-Sn-Glycero-3-Phosphoethanolamine [extracellular] | several | 3.6.3.1 | ATP11A or ATP11C | 25947375
PEAR_HSt1e: Transport of 1-Arachidonoyl-Sn-Glycero-3-Phosphoethanolamine, Vescicular | 1-Arachidonoyl-Sn-Glycero-3-Phosphoethanolamine [extracellular] -> 1-Arachidonoyl-Sn-Glycero-3-Phosphoethanolamine [cytosol] | several | 3.6.3.44, 3.6.3.1 | - | 10856719
PEDH203_HSABCt: Transport of 1-Dihomo-Linolenoylglycerophosphoethanolamine (20:3, Delta 8, 11, 14) | ATP [cytosol] + H2O [cytosol] + 1-Dihomo-Linolenoylglycerophosphoethanolamine (20:3, Delta 8, 11, 14) [cytosol] -> ADP [cytosol] + H+ [cytosol] + Pi [cytosol] + 1-Dihomo-Linolenoylglycerophosphoethanolamine (20:3, Delta 8, 11, 14) [extracellular] | several | 3.6.3.1 | ATP11A or ATP11C | 25947375
PEDH203_HSt1e: Transport of 1-Dihomo-Linolenoylglycerophosphoethanolamine (20:3, Delta 8, 11, 14), Vescicular | 1-Dihomo-Linolenoylglycerophosphoethanolamine (20:3, Delta 8, 11, 14) [extracellular] -> 1-Dihomo-Linolenoylglycerophosphoethanolamine (20:3, Delta 8, 11, 14) [cytosol] | several | 3.6.3.44, 3.6.3.1 | - | 10856719
PELINL_HSABCt: Transport of 1-Linoleoylglycerophosphoethanolamine (Delta 9, 12) | ATP [cytosol] + H2O [cytosol] + 1-Linoleoylglycerophosphoethanolamine (Delta 9,12) [cytosol] -> ADP [cytosol] + H+ [cytosol] + Pi [cytosol] + 1-Linoleoylglycerophosphoethanolamine (Delta 9,12) [extracellular] | several | 3.6.3.1 | ATP11A or ATP11C | 25947375
PELINL_HSt1e: Transport of 1-Linoleoylglycerophosphoethanolamine (Delta 9, 12), Vescicular | 1-Linoleoylglycerophosphoethanolamine (Delta 9,12) [extracellular] -> 1-Linoleoylglycerophosphoethanolamine (Delta 9,12) [cytosol] | several | 3.6.3.44, 3.6.3.1 | - | 10856719
PELPALM_HSABCt: Transport of 1-Palmitoylglycerophosphoethanolamine | ATP [cytosol] + H2O [cytosol] + 1-Palmitoylglycerophosphoethanolamine [cytosol] -> ADP [cytosol] + H+ [cytosol] + Pi [cytosol] + 1-Palmitoylglycerophosphoethanolamine [extracellular] | several | 3.6.3.1 | ATP11A or ATP11C | 25947375
PELPALM_HSt1e: Transport of 1-Palmitoylglycerophosphoethanolamine, Vescicular | 1-Palmitoylglycerophosphoethanolamine [extracellular] -> 1-Palmitoylglycerophosphoethanolamine [cytosol] | several | 3.6.3.1 | - | 10856719
PEOLE_HSABCt: Transport of 1-Oleoylglycerophosphoethanolamine (Delta 9) | ATP [cytosol] + H2O [cytosol] + 1-Oleoylglycerophosphoethanolamine (Delta 9) [cytosol] -> ADP [cytosol] + H+ [cytosol] + Pi [cytosol] + 1-Oleoylglycerophosphoethanolamine (Delta 9) [extracellular] | several | 3.6.3.1 | ATP11A or ATP11C | 25947375
PEOLE_HSt1e: Transport of 1-Oleoylglycerophosphoethanolamine (Delta 9), Vescicular | 1-Oleoylglycerophosphoethanolamine (Delta 9) [extracellular] -> 1-Oleoylglycerophosphoethanolamine (Delta 9) [cytosol] | several | 3.6.3.1 | - | 10856719
PEPALM_HSASBCt: Transport of 1-Palmitoylglycerophosphocholine | ATP [cytosol] + H2O [cytosol] + 1-Palmitoylglycerophosphocholine [cytosol] -> ADP [cytosol] + H+ [cytosol] + Pi [cytosol] + 1-Palmitoylglycerophosphocholine [extracellular] | several | 3.6.3.44, 3.6.3.1 | ATP8B1 or ATP8B2 or ABCA1 or ATP10A | 9070263, 11355874, 25947375
PEPALM_HSt1e: Transport of 1-Palmitoylglycerophosphocholine, Vescicular | 1-Palmitoylglycerophosphocholine [extracellular] -> 1-Palmitoylglycerophosphocholine [cytosol] | several | 3.6.3.44, 3.6.3.1 | - | 10856719
PESTE_HSABCt: Transport of 1-Stearoylglycerophosphoethanolamine | ATP [cytosol] + H2O [cytosol] + 1-Stearoylglycerophosphoethanolamine [cytosol] -> ADP [cytosol] + H+ [cytosol] + Pi [cytosol] + 1-Stearoylglycerophosphoethanolamine [extracellular] | several | 3.6.3.1 | ATP11A or ATP11C | 25947375
PESTE_HSt1e: Transport of 1-Stearoylglycerophosphoethanolamine, Vescicular | 1-Stearoylglycerophosphoethanolamine [extracellular] -> 1-Stearoylglycerophosphoethanolamine [cytosol] | several | 3.6.3.1 | - | 10856719
SPHMYLN180241_hs_ATPt: Transport of Sphingomyelin (D18:0/24:1), Active Transport | ATP [cytosol] + H2O [cytosol] + Sm (D18:0/24:1), Sphingomyelin [cytosol] -> ADP [cytosol] + H+ [cytosol] + Pi [cytosol] + Sm (D18:0/24:1), Sphingomyelin [extracellular] | several | 3.6.3.44 | ABCC1 | -
SPHMYLN180241_hs_t1: Transport of Sphingomyelin (D18:0/24:1) Vescicular Transport | Sm (D18:0/24:1), Sphingomyelin [extracellular] -> Sm (D18:0/24:1), Sphingomyelin [cytosol] | several | 3.6.3.1 | - | 11581500, 10856719
SPHMYLN18114_hs_ATPt: Transport of Sphingomyelin (D18:1/14:0), Active Transport | ATP [cytosol] + H2O [cytosol] + Sm (D18:1/14:0), Sphingomyelin [cytosol] -> ADP [cytosol] + H+ [cytosol] + Pi [cytosol] + Sm (D18:1/14:0), Sphingomyelin [extracellular] | several | 3.6.3.44 | ABCC1 | -
SPHMYLN18114_hs_t1: Transport of Sphingomyelin (D18:1/14:0), Vescicular Transport | Sm (D18:1/14:0), Sphingomyelin [extracellular] -> Sm (D18:1/14:0), Sphingomyelin [cytosol] | several | 3.6.3.1 | - | 11581500, 10856719
SPHMYLN18115_hs_ATPt: Transport of Sphingomyelin (D18:1/15:0), Active Transport | ATP [cytosol] + H2O [cytosol] + Sm (D18:1/15:0), Sphingomyelin [cytosol] -> ADP [cytosol] + H+ [cytosol] + Pi [cytosol] + Sm (D18:1/15:0), Sphingomyelin [extracellular] | several | 3.6.3.44 | ABCC1 | -
SPHMYLN18115_hs_t1: Transport of Sphingomyelin (D18:1/15:0), Vescicular Transport | Sm (D18:1/15:0), Sphingomyelin [extracellular] -> Sm (D18:1/15:0), Sphingomyelin [cytosol] | several | 3.6.3.1 | - | 11581500, 10856719
SPHMYLN18116_hs_ATPt: Transport of Sphingomyelin (D18:1/16:0), Active Transport | ATP [cytosol] + H2O [cytosol] + Sm (D18:1/16:0), Sphingomyelin [cytosol] -> ADP [cytosol] + H+ [cytosol] + Pi [cytosol] + Sm (D18:1/16:0), Sphingomyelin [extracellular] | several | 3.6.3.44 | ABCC1 | -
SPHMYLN18116_hs_t1: Transport of Sphingomyelin (D18:1/16:0), Vescicular Transport | Sm (D18:1/16:0), Sphingomyelin [extracellular] -> Sm (D18:1/16:0), Sphingomyelin [cytosol] | several | 3.6.3.1 | - | 11581500, 10856719
SPHMYLN181161_hs_ATPt: Transport of Sphingomyelin (D18:1/16:1), Active Transport | ATP [cytosol] + H2O [cytosol] + Sm (D18:1/16:1), Sphingomyelin [cytosol] -> ADP [cytosol] + H+ [cytosol] + Pi [cytosol] + Sm (D18:1/16:1), Sphingomyelin [extracellular] | several | 3.6.3.44 | ABCC1 | -
SPHMYLN181161_hs_t1: Transport of Sphingomyelin (D18:1/16:1), Vescicular Transport | Sm (D18:1/16:1), Sphingomyelin [extracellular] -> Sm (D18:1/16:1), Sphingomyelin [cytosol] | several | 3.6.3.1 | - | 11581500, 10856719
SPHMYLN18117_hs_ATPt: Transport of Sphingomyelin (D18:1/17:0), Active | ATP [cytosol] + H2O [cytosol] + Sm (D18:1/17:0), Sphingomyelin [cytosol] -> ADP [cytosol] + H+ [cytosol] + Pi [cytosol] + Sm (D18:1/17:0), Sphingomyelin [extracellular] | several | 3.6.3.44 | ABCC1 | -
SPHMYLN18117_hs_t1: Transport of Sphingomyelin (D18:1/17:0), Vescicular | Sm (D18:1/17:0), Sphingomyelin [extracellular] -> Sm (D18:1/17:0), Sphingomyelin [cytosol] | several | 3.6.3.1 | - | 11581500, 10856719
SPHMYLN18118_hs_ATPt: Transport of Sphingomyelin (D18:1/18:0), Active | ATP [cytosol] + H2O [cytosol] + Sm (D18:1/18:0), Sphingomyelin [cytosol] -> ADP [cytosol] + H+ [cytosol] + Pi [cytosol] + Sm (D18:1/18:0), Sphingomyelin [extracellular] | several | 3.6.3.44 | ABCC1 | -
SPHMYLN18118_hs_t1: Transport of Sphingomyelin (D18:1/18:0), Vescicular | Sm (D18:1/18:0), Sphingomyelin [extracellular] -> Sm (D18:1/18:0), Sphingomyelin [cytosol] | several | - | - | 11581500, 10856719
SPHMYLN181181_hs_ATPt: Transport of Sphingomyelin (D18:1/18:1), Active | ATP [cytosol] + H2O [cytosol] + Sm (D18:1/18:1), Sphingomyelin [cytosol] -> ADP [cytosol] + H+ [cytosol] + Pi [cytosol] + Sm (D18:1/18:1), Sphingomyelin [extracellular] | several | 3.6.3.44 | ABCC1 | -
SPHMYLN181181_hs_t1: Transport of Sphingomyelin (D18:1/18:1), Vescicular | Sm (D18:1/18:1), Sphingomyelin [extracellular] -> Sm (D18:1/18:1), Sphingomyelin [cytosol] | several | - | - | 11581500, 10856719
SPHMYLN18120_hs_ATPt: Transport of Sphingomyelin (D18:1/20:0), Active | ATP [cytosol] + H2O [cytosol] + Sm (D18:1/20:0), Sphingomyelin [cytosol] -> ADP [cytosol] + H+ [cytosol] + Pi [cytosol] + Sm (D18:1/20:0), Sphingomyelin [extracellular] | several | 3.6.3.44 | ABCC1 | -
SPHMYLN18120_hs_t1: Transport of Sphingomyelin (D18:1/20:0), Vescicular | Sm (D18:1/20:0), Sphingomyelin [extracellular] -> Sm (D18:1/20:0), Sphingomyelin [cytosol] | several | - | - | 11581500, 10856719
SPHMYLN181201_hs_ATPt: Transport of Sphingomyelin (D18:1/20:1), Active | ATP [cytosol] + H2O [cytosol] + Sm (D18:1/20:1), Sphingomyelin [cytosol] -> ADP [cytosol] + H+ [cytosol] + Pi [cytosol] + Sm (D18:1/20:1), Sphingomyelin [extracellular] | several | 3.6.3.44 | ABCC1 | -
SPHMYLN181201_hs_t1: Transport of Sphingomyelin (D18:1/20:1), Vescicular | Sm (D18:1/20:1), Sphingomyelin [extracellular] -> Sm (D18:1/20:1), Sphingomyelin [cytosol] | several | - | - | 11581500, 10856719
SPHMYLN18121_hs_ATPt: Transport of Sphingomyelin (D18:1/21:0), Active | ATP [cytosol] + H2O [cytosol] + Sm (D18:1/21:0), Sphingomyelin [cytosol] -> ADP [cytosol] + H+ [cytosol] + Pi [cytosol] + Sm (D18:1/21:0), Sphingomyelin [extracellular] | several | 3.6.3.44 | ABCC1 | -
SPHMYLN18121_hs_t1: Transport of Sphingomyelin (D18:1/21:0), Vescicular | Sm (D18:1/21:0), Sphingomyelin [extracellular] -> Sm (D18:1/21:0), Sphingomyelin [cytosol] | several | - | - | 11581500, 10856719
SPHMYLN18122_hs_ATPt: Transport of Sphingomyelin (D18:1/22:0), Active Transport | ATP [cytosol] + H2O [cytosol] + Sm (D18:1/22:0), Sphingomyelin [cytosol] -> ADP [cytosol] + H+ [cytosol] + Pi [cytosol] + Sm (D18:1/22:0), Sphingomyelin [extracellular] | several | 3.6.3.44 | ABCC1 | -
SPHMYLN18122_hs_t1: Transport of Sphingomyelin (D18:1/22:0), Vescicular Transport | Sm (D18:1/22:0), Sphingomyelin [extracellular] -> Sm (D18:1/22:0), Sphingomyelin [cytosol] | several | - | - | 11581500, 10856719
SPHMYLN181221_hs_ATPt: Transport of Sphingomyelin (D18:1/22:1), Active | ATP [cytosol] + H2O [cytosol] + Sm (D18:1/22:1), Sphingomyelin [cytosol] -> ADP [cytosol] + H+ [cytosol] + Pi [cytosol] + Sm (D18:1/22:1), Sphingomyelin [extracellular] | several | 3.6.3.44 | ABCC1 | -
SPHMYLN181221_hs_t1: Transport of Sphingomyelin (D18:1/22:1), Vescicular | Sm (D18:1/22:1), Sphingomyelin [extracellular] -> Sm (D18:1/22:1), Sphingomyelin [cytosol] | several | - | - | 11581500, 10856719
SPHMYLN18123_hs_ATPt: Transport of Sphingomyelin (D18:1/23:0), Active | ATP [cytosol] + H2O [cytosol] + Sm (D18:1/23:0), Sphingomyelin [cytosol] -> ADP [cytosol] + H+ [cytosol] + Pi [cytosol] + Sm (D18:1/23:0), Sphingomyelin [extracellular] | several | 3.6.3.44 | ABCC1 | -
SPHMYLN18123_hs_t1: Transport of Sphingomyelin (D18:1/23:0), Vescicular | Sm (D18:1/23:0), Sphingomyelin [extracellular] -> Sm (D18:1/23:0), Sphingomyelin [cytosol] | several | - | - | 11581500, 10856719
SPHMYLN1824_hs_ATPt: Transport of Sphingomyelin (D18:0/24:0), Active Transport | ATP [cytosol] + H2O [cytosol] + Sm (D18:0/24:0), Sphingomyelin [cytosol] -> ADP [cytosol] + H+ [cytosol] + Pi [cytosol] + Sm (D18:0/24:0), Sphingomyelin [extracellular] | several | 3.6.3.44 | ABCC1 | -
SPHMYLN1824_hs_t1: Transport of Sphingomyelin (D18:0/24:0), Vescicular Transport | Sm (D18:0/24:0), Sphingomyelin [extracellular] -> Sm (D18:0/24:0), Sphingomyelin [cytosol] | several | - | - | 11581500, 10856719
SPHMYLN1825_hs_ATPt: Transport of Sphingomyelin (D18:0/25:0), Active Transport | ATP [cytosol] + H2O [cytosol] + Sm (D18:0/25:0), Sphingomyelin [cytosol] -> ADP [cytosol] + H+ [cytosol] + Pi [cytosol] + Sm (D18:0/25:0), Sphingomyelin [extracellular] | several | 3.6.3.44 | ABCC1 | -
SPHMYLN1825_hs_t1: Transport of Sphingomyelin (D18:0/25:0), Vescicular Transport | Sm (D18:0/25:0), Sphingomyelin [extracellular] -> Sm (D18:0/25:0), Sphingomyelin [cytosol] | several | - | - | 11581500, 10856719
HMR_10082 | ATP [cytosol] + H2O [cytosol] + omega-muricholic acid [cytosol] -> ADP [cytosol] + H+ [cytosol] + Pi [cytosol] + omega-muricholic acid [extracellular] | several | - | ABCC3 | 17404808, 19498215
HMR_10118 | 2 Na+ [extracellular] + omega-muricholic acid [extracellular] -> 2 Na+ [cytosol] + omega-muricholic acid [cytosol] | several | - | SLC10A1 | 17404808, 19498215
HMR_10103 | ATP [cytosol] + H2O [cytosol] + hyocholic acid [cytosol] -> ADP [cytosol] + H+ [cytosol] + Pi [cytosol] + hyocholic acid [extracellular] | several | - | ABCC3 | 17404808, 19498215
HMR_10119 | 2 Na+ [extracellular] + hyocholic acid [extracellular] -> 2 Na+ [cytosol] + hyocholic acid [cytosol] | several | - | SLC10A1 | 17404808, 19498215
HMR_10110 | ATP [cytosol] + H2O [cytosol] + dehydrocholic acid [cytosol] -> ADP [cytosol] + H+ [cytosol] + Pi [cytosol] + dehydrocholic acid [extracellular] | several | - | ABCC3 | 17404808, 19498215
HMR_10120 | 2 Na+ [extracellular] + dehydrocholic acid [extracellular] -> 2 Na+ [cytosol] + dehydrocholic acid [cytosol] | several | - | SLC10A1 | 17404808, 19498215
HMR_10125 | ATP [cytosol] + H2O [cytosol] + tauro-hyodeoxycholic acid [cytosol] -> ADP [cytosol] + H+ [cytosol] + Pi [cytosol] + tauro-hyodeoxycholic acid [extracellular] | several | - | ABCC3 | 17404808, 19498215
HMR_10127 | 2 Na+ [extracellular] + tauro-hyodeoxycholic acid [extracellular] -> 2 Na+ [cytosol] + tauro-hyodeoxycholic acid [cytosol] | several | - | SLC10A1 | 17404808, 19498215